Organism: Rattus norvegicus
Category: Metabolic

Summary:
A triglyceride (TG, triacylglycerol, TAG, or triacylglyceride) is an ester derived from glycerol and three fatty acids. Triglycerides are the main constituents of body fat in humans and other animals, as well as vegetable fat. They are also present in the blood to enable the bidirectional transference of adipose fat and blood glucose from the liver, and are a major component of human skin oils (Wikipedia). De novo biosynthesis of triglycerides is also known as the phosphatidic acid pathway, and it is mainly associated with the liver and adipose tissue. All membrane-localized enzymes are coloured dark green in the image. First, dihydroxyacetone phosphate (or glycerone phosphate) from glycolysis is used by the cytosolic enzyme glycerol-3-phosphate dehydrogenase [NAD(+)] to synthesize sn-glycerol 3-phosphate. Second, the mitochondrial outer membrane enzyme glycerol-3-phosphate acyltransferase esterifies an acyl-group to the sn-1 position of sn-glycerol 3-phosphate to form 1-acyl-sn-glycerol 3-phosphate (lysophosphatidic acid or LPA). The next three steps are localized to the endoplasmic reticulum membrane. The enzyme 1-acyl-sn-glycerol-3-phosphate acyltransferase converts LPA into phosphatidic acid (1,2-diacyl-sn-glycerol 3-phosphate) by esterifying an acyl-group to the sn-2 position of the glycerol backbone. Next, magnesium-dependent phosphatidate phosphatase catalyzes the conversion of phosphatidic acid into diacylglycerol. Last, the enzyme diacylglycerol O-acyltransferase synthesizes triacylglycerol from diacylglycerol and a fatty acyl-CoA.

Steps:
1. NADH + Dihydroxyacetone phosphate + Hydrogen Ion => NAD + Glycerol 3-phosphate; catalysed by Glycerol-3-phosphate dehydrogenase [NAD(+)], cytoplasmic (Gpd1l)
2. Docosanoyl-CoA + Glycerol 3-phosphate => Coenzyme A + LPA(22:0/0:0); catalysed by Glycerol-3-phosphate acyltransferase 2, mitochondrial (Gpat2)
3. Transport: LPA(22:0/0:0) [Mitochondrial Outer Membrane] => LPA(22:0/0:0) [Endoplasmic Reticulum Membrane]
4. Isoeicosanoyl-CoA + LPA(22:0/0:0) => Coenzyme A + PA(22:0/i-20:0); catalysed by 1-acylglycerol-3-phosphate O-acyltransferase 1
5. Water + PA(22:0/i-20:0) => DG(22:0/i-20:0/0:0) + Phosphate; catalysed by Lipin 2
6. Isotetracosanoyl-CoA + DG(22:0/i-20:0/0:0) => Coenzyme A + TG(22:0/i-20:0/i-24:0); catalysed by Diacylglycerol O-acyltransferase (Dgat1)

Linked pathways:
Glycolysis via Dihydroxyacetone phosphate

Proteins:
Glycerol-3-phosphate dehydrogenase [NAD(+)] (Gpd1l, D3ZAP9); Glycerol-3-phosphate acyltransferase 2, mitochondrial (Gpat2, D3ZI76); 1-acylglycerol-3-phosphate O-acyltransferase 1; Lipin 2; Diacylglycerol O-acyltransferase 1 (Dgat1, Q9ERM3)

Metabolites:
Coenzyme A; DG(22:0/i-20:0/0:0); Dihydroxyacetone phosphate; Docosanoyl-CoA; Glycerol 3-phosphate; Hydrogen Ion; Isoeicosanoyl-CoA; Isotetracosanoyl-CoA; LPA(22:0/0:0); NAD; NADH; PA(22:0/i-20:0); Phosphate; TG(22:0/i-20:0/i-24:0); Water

Pathway: De Novo Triacylglycerol Biosynthesis TG(22:0/i-20:0/i-24:0) (SMP0106352, PW107393)